Pathway: 2-Oxocarboxylic acid metabolism - Neokomagataea tanensis
KEGG pathway ntn01210
Organism: Neokomagataea tanensis (Prokaryotes > Bacteria > Alphaproteobacteria > Neokomagataea)
The steps and any description are KEGG's general ones. This genome's genes are matched to them by orthology.
Class: Pathway map

[Valine/isoleucine biosynthesis, pyruvate => valine / 2-oxobutanoate => isoleucine (module M00019, complete in this genome)]
Step 1: Pyruvate => (S)-2-Acetolactate. (S)-2-Acetolactate + CO2 <=> 2 Pyruvate (R00226, EC 2.2.1.6). Catalysed by acetolactate synthase I/II/III large subunit: ilvB (D5366_05055); acetolactate synthase I/III small subunit: ilvN (D5366_05060).
Step 2: (S)-2-Acetolactate <=> 3-Hydroxy-3-methyl-2-oxobutanoic acid (R05071, EC 1.1.1.86). Catalysed by ketol-acid reductoisomerase: ilvC (D5366_05065).
Step 3: 3-Hydroxy-3-methyl-2-oxobutanoic acid => (R)-2,3-Dihydroxy-3-methylbutanoate. (R)-2,3-Dihydroxy-3-methylbutanoate + NADP+ <=> 3-Hydroxy-3-methyl-2-oxobutanoic acid + NADPH + H+ (R04440, EC 1.1.1.86). Catalysed by ketol-acid reductoisomerase: ilvC.
  Alternative to steps 2-3: (S)-2-Acetolactate => (R)-2,3-Dihydroxy-3-methylbutanoate. (R)-2,3-Dihydroxy-3-methylbutanoate + NADP+ <=> (S)-2-Acetolactate + NADPH + H+ (R04439, EC 1.1.1.86). Catalysed by ketol-acid reductoisomerase: ilvC.
Step 4: (R)-2,3-Dihydroxy-3-methylbutanoate => 3-Methyl-2-oxobutanoic acid. (R)-2,3-Dihydroxy-3-methylbutanoate <=> 3-Methyl-2-oxobutanoic acid + H2O (R04441, EC 4.2.1.9). Catalysed by dihydroxy-acid dehydratase: D5366_11325.
Step 5: 3-Methyl-2-oxobutanoic acid <=> L-Valine. L-Valine + 2-Oxoglutarate <=> 3-Methyl-2-oxobutanoic acid + L-Glutamate (R01214, EC 2.6.1.42). Catalysed by branched-chain amino acid aminotransferase: D5366_06885, D5366_08470.
Step 6: New starting compound: 2-Oxobutanoate => (S)-2-Aceto-2-hydroxybutanoate. Pyruvate + 2-Oxobutanoate <=> (S)-2-Aceto-2-hydroxybutanoate + CO2 (R08648, EC 2.2.1.6). Catalysed by acetolactate synthase I/II/III large subunit: ilvB; acetolactate synthase I/III small subunit: ilvN.
Step 7: (S)-2-Aceto-2-hydroxybutanoate <=> (R)-3-Hydroxy-3-methyl-2-oxopentanoate (R05069, EC 1.1.1.86). Catalysed by ketol-acid reductoisomerase: ilvC.
Step 8: (R)-3-Hydroxy-3-methyl-2-oxopentanoate => (R)-2,3-Dihydroxy-3-methylpentanoate. (R)-2,3-Dihydroxy-3-methylpentanoate + NADP+ <=> (R)-3-Hydroxy-3-methyl-2-oxopentanoate + NADPH + H+ (R05068, EC 1.1.1.86). Catalysed by ketol-acid reductoisomerase: ilvC.
Step 9: (R)-2,3-Dihydroxy-3-methylpentanoate => (S)-3-Methyl-2-oxopentanoic acid. (R)-2,3-Dihydroxy-3-methylpentanoate <=> (S)-3-Methyl-2-oxopentanoic acid + H2O (R05070, EC 4.2.1.9). Catalysed by dihydroxy-acid dehydratase: D5366_11325.
Step 10: (S)-3-Methyl-2-oxopentanoic acid <=> L-Isoleucine. L-Isoleucine + 2-Oxoglutarate <=> (S)-3-Methyl-2-oxopentanoic acid + L-Glutamate (R02199, EC 2.6.1.42). Catalysed by branched-chain amino acid aminotransferase: D5366_06885, D5366_08470.

[Citrate cycle, first carbon oxidation, oxaloacetate => 2-oxoglutarate (module M00010, complete in this genome)]
Step 1: Oxaloacetate + Acetyl-CoA => Citrate. Citrate + CoA <=> Acetyl-CoA + H2O + Oxaloacetate (R00351, EC 2.3.3.1). Catalysed by citrate synthase: D5366_02425.
Step 2: Citrate => Isocitrate. Citrate <=> cis-Aconitate + H2O (R01325, EC 4.2.1.3). Catalysed by aconitate hydratase: acnA (D5366_04765). Then: Isocitrate <=> cis-Aconitate + H2O (R01900, EC 4.2.1.3). Catalysed by aconitate hydratase: acnA. Alternatively: Citrate <=> Isocitrate (R01324, EC 4.2.1.3). Catalysed by aconitate hydratase: acnA.
Step 3: Isocitrate => 2-Oxoglutarate. Isocitrate + NAD+ <=> 2-Oxoglutarate + CO2 + NADH + H+ (R00709, EC 1.1.1.41). Catalysed by isocitrate dehydrogenase (NAD+): D5366_04760.

[Leucine biosynthesis, 2-oxoisovalerate => 2-oxoisocaproate (module M00432, complete in this genome)]
Step 1: 3-Methyl-2-oxobutanoic acid + Acetyl-CoA => alpha-Isopropylmalate. alpha-Isopropylmalate + CoA <=> Acetyl-CoA + 3-Methyl-2-oxobutanoic acid + H2O (R01213, EC 2.3.3.13). Catalysed by 2-isopropylmalate synthase: D5366_09165.
Step 2: alpha-Isopropylmalate => (2R,3S)-3-Isopropylmalate. alpha-Isopropylmalate <=> 2-Isopropylmaleate + H2O (R03968, EC 4.2.1.33). Catalysed by 3-isopropylmalate/(R)-2-methylmalate dehydratase large subunit: leuC (D5366_01500); 3-isopropylmalate/(R)-2-methylmalate dehydratase small subunit: leuD (D5366_01495). Then: (2R,3S)-3-Isopropylmalate <=> 2-Isopropylmaleate + H2O (R04001, EC 4.2.1.33). Catalysed by 3-isopropylmalate/(R)-2-methylmalate dehydratase large subunit: leuC; 3-isopropylmalate/(R)-2-methylmalate dehydratase small subunit: leuD.
Step 3: (2R,3S)-3-Isopropylmalate => 4-Methyl-2-oxopentanoate. (2R,3S)-3-Isopropylmalate + NAD+ <=> (2S)-2-Isopropyl-3-oxosuccinate + NADH + H+ (R04426, EC 1.1.1.85). Catalysed by 3-isopropylmalate dehydrogenase: leuB (D5366_01490). Then: 4-Methyl-2-oxopentanoate + CO2 <=> (2S)-2-Isopropyl-3-oxosuccinate (R01652). Non-enzymatic.

[Ornithine biosynthesis, glutamate => ornithine (module M00028, partly present)]
Step 1: L-Glutamate => N-Acetyl-L-glutamate. Acetyl-CoA + L-Glutamate <=> CoA + N-Acetyl-L-glutamate (R00259, EC 2.3.1.1). Catalysed by glutamate N-acetyltransferase / amino-acid N-acetyltransferase: argJ (D5366_02530).
Step 2: N-Acetyl-L-glutamate => N-Acetyl-L-glutamate 5-phosphate. Reaction R02649. No gene is listed for this step.
Step 3: N-Acetyl-L-glutamate 5-phosphate => N-Acetyl-L-glutamate 5-semialdehyde. N-Acetyl-L-glutamate 5-semialdehyde + Orthophosphate + NADP+ <=> N-Acetyl-L-glutamate 5-phosphate + NADPH + H+ (R03443, EC 1.2.1.38). Catalysed by N-acetyl-gamma-glutamyl-phosphate reductase: argC (D5366_05250).
Step 4: N-Acetyl-L-glutamate 5-semialdehyde => N-Acetylornithine. N-Acetylornithine + 2-Oxoglutarate <=> N-Acetyl-L-glutamate 5-semialdehyde + L-Glutamate (R02283, EC 2.6.1.11). Catalysed by acetylornithine/N-succinyldiaminopimelate aminotransferase: D5366_03250.
Step 5: N-Acetylornithine => L-Ornithine. N-Acetylornithine + H2O <=> Acetate + L-Ornithine (R00669, EC 3.5.1.16). Catalysed by acetylornithine deacetylase: argE (D5366_10885). Alternatively: N-Acetylornithine + L-Glutamate <=> L-Ornithine + N-Acetyl-L-glutamate (R02282, EC 2.3.1.35). Catalysed by glutamate N-acetyltransferase / amino-acid N-acetyltransferase: argJ.

[Isoleucine biosynthesis, pyruvate => 2-oxobutanoate (module M00535, partly present)]
Step 1: Pyruvate => (R)-2-Methylmalate. Reaction R07399. No gene is listed for this step.
Step 2: (R)-2-Methylmalate => 2-Methylmaleate. (R)-2-Methylmalate <=> 2-Methylmaleate + H2O (R03896, EC 4.2.1.35). Catalysed by 3-isopropylmalate/(R)-2-methylmalate dehydratase large subunit: leuC; 3-isopropylmalate/(R)-2-methylmalate dehydratase small subunit: leuD.
Step 3: 2-Methylmaleate => D-erythro-3-Methylmalate. 2-Methylmaleate + H2O <=> D-erythro-3-Methylmalate (R03898, EC 4.2.1.35). Catalysed by 3-isopropylmalate/(R)-2-methylmalate dehydratase large subunit: leuC; 3-isopropylmalate/(R)-2-methylmalate dehydratase small subunit: leuD.
Step 4: D-erythro-3-Methylmalate => 2-Oxobutanoate. 2-Oxobutanoate + CO2 + NADH + H+ <=> D-erythro-3-Methylmalate + NAD+ (R00994, EC 1.1.1.85). Catalysed by 3-isopropylmalate dehydrogenase: leuB.

[Further reactions]
  L-Aspartate => 4-Phospho-L-aspartate. ATP + L-Aspartate <=> ADP + 4-Phospho-L-aspartate (R00480, EC 2.7.2.4). Catalysed by aspartate kinase: D5366_00200.
  4-Phospho-L-aspartate => L-Aspartate 4-semialdehyde. L-Aspartate 4-semialdehyde + Orthophosphate + NADP+ <=> 4-Phospho-L-aspartate + NADPH + H+ (R02291, EC 1.2.1.11). Catalysed by aspartate-semialdehyde dehydrogenase: D5366_03980.
  Links 2-Oxoglutarate + L-Phenylalanine and L-Glutamate + Phenylpyruvate. L-Phenylalanine + 2-Oxoglutarate <=> Phenylpyruvate + L-Glutamate (R00694, EC 2.6.1.1). Catalysed by aspartate aminotransferase: D5366_01480, D5366_01485, D5366_10050.
  Links 2-Oxoglutarate + L-Tyrosine and L-Glutamate + 3-(4-Hydroxyphenyl)pyruvate. L-Tyrosine + 2-Oxoglutarate <=> 3-(4-Hydroxyphenyl)pyruvate + L-Glutamate (R00734, EC 2.6.1.1). Catalysed by aspartate aminotransferase: D5366_01480, D5366_01485, D5366_10050.
  2-Oxoglutarate => Succinyl-CoA. 2-Oxoglutarate + CoA + NAD+ <=> Succinyl-CoA + CO2 + NADH + H+ (R08549, EC 1.2.1.105). Catalysed by 2-oxoglutarate dehydrogenase E1 component: D5366_03990; dihydrolipoyl dehydrogenase: lpdA (D5366_10765); 2-oxoglutarate dehydrogenase E2 component (dihydrolipoamide succinyltransferase): sucB (D5366_04300).
  2-Oxoadipate => Glutaryl-CoA. 2-Oxoadipate + CoA + NAD+ <=> Glutaryl-CoA + CO2 + NADH + H+ (R01933, EC 1.2.1.-). Catalysed by dihydrolipoyl dehydrogenase: lpdA; 2-oxoglutarate dehydrogenase E2 component (dihydrolipoamide succinyltransferase): sucB.
  Pyruvate => Acetyl-CoA. Pyruvate + CoA + NAD+ <=> Acetyl-CoA + CO2 + NADH + H+ (R00209, EC 1.2.1.104). Catalysed by pyruvate dehydrogenase E1 component subunit alpha: pdhA (D5366_10750); pyruvate dehydrogenase E1 component subunit beta: D5366_10755; dihydrolipoyl dehydrogenase: lpdA; pyruvate dehydrogenase E2 component (dihydrolipoyllysine-residue acetyltransferase): D5366_10760.
  3-Methyl-2-oxobutanoic acid => 2-Methylpropanoyl-CoA. 3-Methyl-2-oxobutanoic acid + CoA + NAD+ <=> 2-Methylpropanoyl-CoA + CO2 + NADH + H+ (R01210, EC 1.2.1.25). Catalysed by dihydrolipoyl dehydrogenase: lpdA.
  2-Oxobutanoate <=> (S)-2-Aminobutanoate. (S)-2-Aminobutanoate + 2-Oxoglutarate <=> 2-Oxobutanoate + L-Glutamate (R10991, EC 2.6.1.42). Catalysed by branched-chain amino acid aminotransferase: D5366_06885, D5366_08470.
  (S)-3-Methyl-2-oxopentanoic acid => (S)-2-Methylbutanoyl-CoA. (S)-3-Methyl-2-oxopentanoic acid + CoA + NAD+ <=> (S)-2-Methylbutanoyl-CoA + CO2 + NADH + H+ (R03171, EC 1.2.1.25). Catalysed by dihydrolipoyl dehydrogenase: lpdA.
  Oxaloacetate <=> L-Aspartate. L-Aspartate + 2-Oxoglutarate <=> Oxaloacetate + L-Glutamate (R00355, EC 2.6.1.1). Catalysed by aspartate aminotransferase: D5366_01480, D5366_01485, D5366_10050.
  alpha-Isopropylmalate => (2R,3S)-3-Isopropylmalate. (2R,3S)-3-Isopropylmalate <=> alpha-Isopropylmalate (R10170, EC 4.2.1.33). Catalysed by 3-isopropylmalate/(R)-2-methylmalate dehydratase large subunit: leuC; 3-isopropylmalate/(R)-2-methylmalate dehydratase small subunit: leuD.
  (2R,3S)-3-Isopropylmalate => 4-Methyl-2-oxopentanoate. (2R,3S)-3-Isopropylmalate + NAD+ <=> 4-Methyl-2-oxopentanoate + CO2 + NADH + H+ (R10052, EC 1.1.1.85). Catalysed by 3-isopropylmalate dehydrogenase: leuB.
  4-Methyl-2-oxopentanoate <=> L-Leucine. L-Leucine + 2-Oxoglutarate <=> 4-Methyl-2-oxopentanoate + L-Glutamate (R01090, EC 2.6.1.42). Catalysed by branched-chain amino acid aminotransferase: D5366_06885, D5366_08470.
  4-Methyl-2-oxopentanoate => 3-Methylbutanoyl-CoA. 4-Methyl-2-oxopentanoate + CoA + NAD+ <=> 3-Methylbutanoyl-CoA + CO2 + NADH + H+ (R01651, EC 1.2.1.25). Catalysed by dihydrolipoyl dehydrogenase: lpdA.
  2-(2'-Methylthio)ethylmalic acid <=> 3-(2'-Methylthio)ethylmalic acid (R08620, EC 4.2.1.170). Catalysed by 3-isopropylmalate/(R)-2-methylmalate dehydratase large subunit: leuC.
  Links 2-Oxo-5-methylthiopentanoic acid and Homomethionine. 2-Oxo-5-methylthiopentanoic acid + L-Amino acid <=> Homomethionine + 2-Oxo acid (R08622, EC 2.6.1.-). Catalysed by branched-chain amino acid aminotransferase: D5366_06885, D5366_08470.
  2-(3'-Methylthio)propylmalic acid <=> 3-(3'-Methylthio)propylmalic acid (R08624, EC 4.2.1.170). Catalysed by 3-isopropylmalate/(R)-2-methylmalate dehydratase large subunit: leuC.
  Links 2-Oxo-6-methylthiohexanoic acid and Dihomomethionine. 2-Oxo-6-methylthiohexanoic acid + L-Amino acid <=> Dihomomethionine + 2-Oxo acid (R08626, EC 2.6.1.-). Catalysed by branched-chain amino acid aminotransferase: D5366_06885, D5366_08470.
  2-(4'-Methylthio)butylmalic acid <=> 3-(4'-Methylthio)butylmalic acid (R08628, EC 4.2.1.170). Catalysed by 3-isopropylmalate/(R)-2-methylmalate dehydratase large subunit: leuC.
  2-(5'-Methylthio)pentylmalic acid <=> 3-(5'-Methylthio)pentylmalic acid (R08634, EC 4.2.1.170). Catalysed by 3-isopropylmalate/(R)-2-methylmalate dehydratase large subunit: leuC.
  2-(6'-Methylthio)hexylmalic acid <=> 3-(6'-Methylthio)hexylmalic acid (R08641, EC 4.2.1.170). Catalysed by 3-isopropylmalate/(R)-2-methylmalate dehydratase large subunit: leuC.
  2-(7'-Methylthio)heptylmalic acid <=> 3-(7'-Methylthio)heptylmalic acid (R08645, EC 4.2.1.170). Catalysed by 3-isopropylmalate/(R)-2-methylmalate dehydratase large subunit: leuC.

[Modules complete in this genome]
  Valine/isoleucine biosynthesis, pyruvate => valine / 2-oxobutanoate => isoleucine (M00019)
  Citrate cycle, first carbon oxidation, oxaloacetate => 2-oxoglutarate (M00010)
  Leucine biosynthesis, 2-oxoisovalerate => 2-oxoisocaproate (M00432)
  Pyruvate oxidation, pyruvate => acetyl-CoA (M00307)
